iNcer (maureencarey/paradigm): Glycerophospholipid metabolism
Organism: an organism or community that the file does not name
21 reactions and 4 genes.
The model file names no subsystems; reactions are grouped by the subsystem or pathway that their identifiers have in BiGG, VMH, KEGG or MetaCyc, so a group may be only a fragment of its pathway.

reaction | equation | compartment | EC | gene rule | PMID
CDP-diacylglycerol synthetase (18:1(9Z)/16:0) | CTP + 3 H+ + 1-(9Z)-octadecenoyl,2-hexadecanoyl-sn-glycerol 3-phosphate → CDP-1-(11Z)-octadecenoyl,2-hexadecanoyl-sn-glycerol + Diphosphate | cytoplasm | - | - | -
CDP-diacylglycerol: myo-inositol 3-phosphatidyltransferase (18:1(9Z)/16:0) | CDP-1-(11Z)-octadecenoyl,2-hexadecanoyl-sn-glycerol + Myo-Inositol → CMP + 2 H+ + 1-Phosphatidyl-D-myo-inositol (1-(9Z)-octadecenoyl,2-hexadecanoyl, 18:1(9Z)/16:0) | cytoplasm | - | - | -
Lysophospholipase (18:0) | 1-Acyl-sn-glycero-3-phosphoethanolamine (n-C18:0) + H2O → Sn-Glycero-3-phosphoethanolamine + H+ + Octadecanoate (n-C18:0) | cytoplasm | - | - | -
Glycerophosphodiester phosphodiesterase (Glycerophosphoethanolamine) | Sn-Glycero-3-phosphoethanolamine + H2O → Ethanolamine + Glycerol 3-phosphate + H+ | cytoplasm | 3.1.4.2, 3.1.4.46 | NCER_100043 | -
Ethanolamine kinase | ATP + Ethanolamine → ADP + Ethanolamine phosphate + H+ | cytoplasm | 2.7.1.82 | NCER_102276 | -
Phosphoethanolamine cytidyltransferase | CTP + Ethanolamine phosphate + H+ → CDPethanolamine + Diphosphate | cytoplasm | 2.7.7.14 | - | -
CDP-ethanolamine: diacylglycerol ethanolamine phosphotransferase (18:0/18:1(9Z)) | 1,2-Diacyl-sn-glycerol (1-octadecanoyl,2-(9Z)-octadecenoyl, 18:0/18:1(9Z)) + CDPethanolamine → CMP + H+ + Phosphatidylethanolamine (18:0/18:1(9Z)) | cytoplasm | - | - | -
CDP-ethanolamine: diacylglycerol ethanolamine phosphotransferase (18:1(11Z)/18:1(9Z)) | 1,2-Diacyl-sn-glycerol (1-(11Z)-octadecenoyl,2-(9Z)-octadecenoyl, 18:1(11Z)/18:1(9Z)) + CDPethanolamine → CMP + H+ + Phosphatidylethanolamine (18:1(11Z)/18:1(9Z)) | cytoplasm | - | - | -
CDP-ethanolamine: diacylglycerol ethanolamine phosphotransferase (18:1(9Z)/18:1(9Z)) | 1,2-Diacyl-sn-glycerol (1,2-di-(9Z)-octadecenoyl, 18:1(9Z)/18:1(9Z)) + CDPethanolamine → CMP + H+ + Phosphatidylethanolamine (18:1(9Z)/18:1(9Z)) | cytoplasm | - | - | -
Glycerol 3 phosphate dehydrogenase  menaquinone 7 | Glycerol 3-phosphate + Menaquinone 7 → Dihydroxyacetone phosphate + Menaquinol 7 | cytoplasm | - | - | -
Glycerol 3 phosphate dehydrogenase  NAD | Dihydroxyacetone phosphate + H+ + NADH → Glycerol 3-phosphate + NAD+ | cytoplasm | 1.1.1.94, 1.1.1.8 | - | -
Glycerol-3-phosphate oxidase | Dihydroxyacetone phosphate + Hydrogen peroxide → Glycerol 3-phosphate + O2 | cytoplasm | 1.1.3.21 | - | -
Lysophospholipase (18:1(9Z)) | 1-Acyl-sn-glycero-3-phosphoethanolamine (18:1(9Z)) + H2O → Sn-Glycero-3-phosphoethanolamine + H+ + Octadecenoate (18:1(9Z)) | cytoplasm | - | - | -
Choline phosphate cytididyltransferase | Choline phosphate + CTP + H+ → CDPcholine + Diphosphate | cytoplasm | 2.7.7.15 | - | -
CDP-diacylglycerol synthetase (18:1(11Z)/16:0) | CTP + 3 H+ + 1-(11Z)-octadecenoyl,2-hexadecanoyl-sn-glycerol 3-phosphate → CDP-1-(9Z)-octadecenoyl,2-hexadecanoyl-sn-glycerol + Diphosphate | cytoplasm | - | - | -
CDP-diacylglycerol: myo-inositol 3-phosphatidyltransferase (18:1(11Z)/16:0) | CDP-1-(9Z)-octadecenoyl,2-hexadecanoyl-sn-glycerol + Myo-Inositol → CMP + 2 H+ + 1-Phosphatidyl-D-myo-inositol (1-(11Z)-octadecenoyl,2-hexadecanoyl, 18:1(11Z)/16:0) | cytoplasm | - | - | -
Lysophospholipase (18:1(11Z)) | 1-Acyl-sn-glycero-3-phosphoethanolamine (18:1(11Z)) + H2O → Sn-Glycero-3-phosphoethanolamine + H+ + Octadecenoate (n-C18:1) | cytoplasm | - | - | -
Lysophospholipase (18:2(9Z,12Z)) | 1-Acyl-sn-glycero-3-phosphoethanolamine (18:2(9Z,12Z)) + H2O → Sn-Glycero-3-phosphoethanolamine + H+ + Linoleic acid (all cis C18:2) n-6 | cytoplasm | - | - | -
Glycerophosphodiester phosphodiesterase (Glycerophosphocholine) | Sn-Glycero-3-phosphocholine + H2O → Choline + Glycerol 3-phosphate + H+ | cytoplasm | 3.1.4.2, 3.1.4.46 | - | -
Phosphatidylinositol synthase (Homo sapiens) | CDP-diacylglycerol(2-) + Myo-Inositol → CMP + H+ + 1-phosphatidyl-1D-myo-inositol(1-) | cytoplasm | 2.7.8.11 | NCER_101400 | -
Phosphatidylinositol 4-kinase | ATP + 1-phosphatidyl-1D-myo-inositol(1-) → ADP + H+ + 1-phosphatidyl-1D-myo-inositol 4-phosphate(3-) | cytoplasm | 2.7.1.67 | NCER_101196 | -